One subsystem of Path2Models BMID000000141372, a genome-scale metabolic model of Actinobacillus pleuropneumoniae serotype 5b (strain L20): 10 reactions and 16 genes.
The model assigns no subsystems; reactions are grouped by the KEGG pathway of their KEGG reaction, so a group may be only a fragment of its pathway. Arrows are two-way because the pipeline did not curate directions.

1. glycerone-phosphate phosphate-lyase (methylglyoxal-forming), EC 4.2.3.3
   methylglyoxal + phosphate ⇌ glycerone phosphate  (intracellular)
   Genes: APL_1498 or MetaCyc_GHV7_1534_MONOMER
   KEGG R01016

2. Propane-1,2-diol:NAD+ oxidoreductase, EC 1.1.1.77
   H(+) + NADH(2-) + (S)-lactaldehyde ⇌ propane-1,2-diol + NAD(+)  (intracellular)
   Genes: APL_1689
   KEGG R02257

3. Propane-1,3-diol:NAD+ 1-oxidoreductase, EC 1.1.1.1, 1.1.1.202
   H(+) + NADH(2-) + propanal ⇌ propan-1-ol + NAD(+)  (intracellular)
   Genes: MetaCyc_GHV7_1025_MONOMER or MetaCyc_GHV7_1224_MONOMER or MetaCyc_GHV7_2021_MONOMER
   KEGG R02377

4. Acetyl-CoA:carbon-dioxide ligase (ADP-forming), EC 6.4.1.2
   H(+) + malonyl-CoA(5-) + ADP + phosphate ⇌ acetyl-CoA(4-) + ATP + bicarbonate  (intracellular)
   Genes: APL_0631 or APL_1486 or APL_1864 or APL_1865
   KEGG R00742

5. ATP:propanoate phosphotransferase, EC 2.7.2.1, 2.7.2.15
   ATP + propionate ⇌ propanoyl phosphate + ADP  (intracellular)
   Genes: APL_0645
   KEGG R01353

6. propanoyl-CoA:phosphate propanoyltransferase, EC 2.3.1.8, 2.3.1.n10
   CoA + propanoyl phosphate ⇌ propionyl-CoA(4-) + phosphate  (intracellular)
   Genes: APL_0644
   KEGG R00921

7. propanoyl-CoA:formate C-propanoyltransferase, EC 2.3.1.54
   formate + propionyl-CoA(4-) ⇌ CoA + 2-oxobutanoate  (intracellular)
   Genes: APL_1036
   KEGG R06987

8. 3-Hydroxypropionyl-CoA hydro-lyase, EC 4.2.1.116, 4.2.1.17
   H2O + acryloyl-CoA(4-) ⇌ 3-hydroxypropanoyl-CoA(4-)  (intracellular)
   Genes: APL_0888
   KEGG R03045

9. Succinate:CoA ligase (ADP-forming), EC 6.2.1.4, 6.2.1.5
   ADP + phosphate + succinyl-CoA(5-) ⇌ CoA + succinate(2-) + ATP  (intracellular)
   Genes: APL_0451 or APL_0452
   KEGG R00405

10. Succinate:CoA ligase (GDP-forming), EC 6.2.1.4
   H(+) + CoA + succinate(2-) + GTP ⇌ GDP(2-) + phosphate + succinyl-CoA(5-)  (intracellular)
   Genes: APL_0451 or APL_0452
   KEGG R00432

Subsystem: Propanoate metabolism